Biosynthesis of type II polyketide products in Mycobacterium bovis BCG str. Mexico
Subsystem of Path2Models BMID000000140279, a genome-scale metabolic model of Mycobacterium bovis BCG str. Mexico. It holds 3 reactions.
The model assigns no subsystems; reactions are grouped by the KEGG pathway of their KEGG reaction, so a group may be only a fragment of its pathway. Arrows are two-way because the pipeline did not curate directions.

- H2O + Dihydrokalafungin <-> dioxygen + 5-Deoxodihydrokalafungin in the intracellular. R06696, no gene assigned.
- H2O + (S)-DNPA <-> 2-((1R,3S),-1',9'-dihydroxy-1'-methyl-10'-oxo-3',4',5',10'-tetrahydro-1H-benzo[g]isochromen-3'-yl)acetate in the intracellular. R09308 (EC 4.2.1.-), no gene assigned.
- (S)-4-(3'-acetyl-5'-hydroxy-4'-oxo-1',4'-dihydronapthalen-2'-yl)-3-hydroxybutanoate <-> 2-((1R,3S),-1',9'-dihydroxy-1'-methyl-10'-oxo-3',4',5',10'-tetrahydro-1H-benzo[g]isochromen-3'-yl)acetate in the intracellular. R09307, no gene assigned.